Cardiolipin Biosynthesis CL(18:4(6Z,9Z,12Z,15Z)/18:2(9Z,12Z)/20:3(11Z,14Z,17Z)/18:0) (SMP0219941)

Organism: Homo sapiens
Category: Metabolite Pathway / Metabolic

Reactions among these elements
1. Dihydroxyacetone phosphate + NADH => Glycerol 3-phosphate + NAD; catalyst: Glycerol-3-phosphate dehydrogenase [NAD(+)], cytoplasmic (GPD1)
2. Stearidonoyl-CoA + Glycerol 3-phosphate => Coenzyme A + LysoPA(18:4(6Z,9Z,12Z,15Z)/0:0); catalyst: Glycerol-3-phosphate acyltransferase (GPAM)

Proteins
Glycerol-3-phosphate dehydrogenase [NAD(+)], cytoplasmic (GPD1, P21695); 1-Acyl-sn-glycerol-3-phosphate acyltransferase epsilon (AGPAT5, Q9NUQ2); Phosphatidate cytidylyltransferase 2 (CDS2, O95674); CDP-diacylglycerol--glycerol-3-phosphate 3-phosphatidyltransferase, mitochondrial (PGS1, Q32NB8); Phosphatidylglycerophosphatase and protein-tyrosine phosphatase 1 (PTPMT1, Q8WUK0); Cardiolipin synthase (CRLS1, Q9UJA2); Glycerol-3-phosphate acyltransferase

Genes in the diagram
GPAM

Metabolites
Coenzyme A; Cytidine monophosphate; Cytidine triphosphate; Dihydroxyacetone phosphate; Glycerol 3-phosphate; Hydrogen Ion; Linoleoyl-CoA; LysoPA(18:4(6Z,9Z,12Z,15Z)/0:0); NAD; NADH; PA(18:4(6Z,9Z,12Z,15Z)/18:2(9Z,12Z)); PG(16:0/16:0); Phosphate; Pyrophosphate; Stearidonoyl-CoA; Water

Description
Cardiolipin (CL) is an important component of the inner mitochondrial membrane where it constitutes about 20% of the total lipid composition. It is essential for the optimal function of numerous enzymes that are involved in mitochondrial energy metabolism (Wikipedia). Cardiolipin biosynthesis occurs mainly in the mitochondria, but there also exists an alternative synthesis route for CDP-diacylglycerol that takes place in the endoplasmic reticulum. This second route may supplement this pathway. All membrane-localized enzymes are coloured dark green in the image. First, dihydroxyacetone phosphate (or glycerone phosphate) from glycolysis is used by the cytosolic enzyme glycerol-3-phosphate dehydrogenase [NAD(+)] to synthesize sn-glycerol 3-phosphate. Second, the mitochondrial outer membrane enzyme glycerol-3-phosphate acyltransferase esterifies an acyl-group to the sn-1 position of sn-glycerol 3-phosphate to form 1-acyl-sn-glycerol 3-phosphate (lysophosphatidic acid or LPA). Third, the enzyme 1-acyl-sn-glycerol-3-phosphate acyltransferase converts LPA into phosphatidic acid (PA or 1,2-diacyl-sn-glycerol 3-phosphate) by esterifying an acyl-group to the sn-2 position of the glycerol backbone. PA is then transferred to the inner mitochondrial membrane to continue cardiolipin synthesis. Fourth, magnesium-dependent phosphatidate cytidylyltransferase catalyzes the conversion of PA into CDP-diacylglycerol. Fifth, CDP-diacylglycerol--glycerol-3-phosphate 3-phosphatidyltransferase synthesizes phosphatidylglycerophosphate (PGP). Sixth, phosphatidylglycerophosphatase and protein-tyrosine phosphatase dephosphorylates PGP to form phosphatidylglycerol (PG). Last, cardiolipin synthase catalyzes the synthesis of cardiolipin by transferring a phosphatidyl group from a second CDP-diacylglycerol to PG. It requires a divalent metal cation cofactor.

References
PMID 16678169, PMID 21173190, PMID 22409430, PMID 16460752, PMID 24549054, PMID 7772607, PMID 14702039, PMID 17974005